blankName (saracardoso/Metabolic_Models): Folate metabolism
Organism: Homo sapiens
62 reactions and 18 genes.

1. MAR03925, EC 1.5.1.34
   dihydrobiopterin + H+ + NADH -> NAD+ + tetrahydrobiopterin  (cytosol)
   Genes: QDPR
   Evidence: PMID 7317032
   KEGG R01793; MetaNetX MNXR107172, MNXR97436 Closed in the default model.

2. MAR04654, EC 1.5.1.3
   folate + NADH -> dihydrofolate + NAD+  (cytosol)
   Genes: DHFR2 or DHFR
   Evidence: PMID 15153070, 1631094, 6882460
   KEGG R02235; MetaNetX MNXR97399 Closed in the default model.

3. MAR04332, EC 1.5.1.3
   dihydrofolate + H+ + NADH <-> NAD+ + THF  (cytosol)
   Genes: DHFR2 or DHFR
   Evidence: PMID 15153070, 1631094, 6882460
   KEGG R00936; MetaNetX MNXR97402

4. MAR03972
   formaldehyde + THF -> 5,10-methylene-THF + H2O  (cytosol)
   KEGG R09093

5. MAR04442, EC 1.5.1.5
   5,10-methenyl-THF + NADPH <-> 5,10-methylene-THF + NADP+  (cytosol)
   Genes: MTHFD1
   Evidence: PMID 12937168, 14597174, 15033905, 16171773, 23838, 3053686, 8218174
   KEGG R01220; MetaNetX MNXR101749

6. MAR04446, EC 1.5.1.20
   5,10-methylene-THF + 2 H+ + NADPH -> 5-methyl-THF + NADP+  (cytosol)
   Genes: MTHFR
   Evidence: PMID 7920641
   KEGG R01224; MetaNetX MNXR101752

7. MAR04448, EC 1.5.1.20
   5,10-methylene-THF + 2 H+ + NADH -> 5-methyl-THF + NAD+  (cytosol)
   Genes: MTHFR
   Evidence: PMID 1119805, 2383427
   KEGG R07168; MetaNetX MNXR101751

8. MAR08144, EC 1.5.1.5
   5,10-methenyl-THF + NADH <-> 5,10-methylene-THF + NAD+  (cytosol)
   Genes: MTHFD1
   KEGG R01218; MetaNetX MNXR101750

9. MAR04338, EC 3.5.4.9, 6.3.4.3
   ATP + formate + THF -> 10-formyl-THF + ADP + Pi  (cytosol)
   Genes: MTHFD1
   Evidence: PMID 12024029, 16171773, 3053686
   KEGG R00943; MetaNetX MNXR99672

10. MAR04336, EC 1.5.1.6
   10-formyl-THF + H2O + NADP+ -> CO2 + H+ + NADPH + THF  (cytosol)
   Genes: ALDH1L2 or ALDH1L1
   Evidence: PMID 10204077, 12065246, 2733692, 3196754
   KEGG R00941; MetaNetX MNXR99670 Closed in the default model.

11. MAR08108, EC 6.3.2.17
   4 ATP + 4 glutamate + THF -> 4 ADP + 4 H+ + pentaglutamyl-folate(THF) + 4 Pi  (cytosol)
   Genes: FPGS
   MetaNetX MNXR99625 Closed in the default model.

12. MAR08109, EC 6.3.2.17
   ATP + glutamate + pentaglutamyl-folate(THF) -> ADP + H+ + hexaglutamyl-folate(THF) + Pi  (cytosol)
   Genes: FPGS
   MetaNetX MNXR99626 Closed in the default model.

13. MAR08110, EC 6.3.2.17
   ATP + glutamate + hexaglutamyl-folate(THF) -> ADP + H+ + heptaglutamyl-folate(THF) + Pi  (cytosol)
   Genes: FPGS
   MetaNetX MNXR99627 Closed in the default model.

14. MAR04503, EC 3.5.4.9
   10-formyl-THF + H+ <-> 5,10-methenyl-THF + H2O  (cytosol)
   Genes: MTHFD1
   Evidence: PMID 12937168, 16171773, 3053686
   KEGG R01655; MetaNetX MNXR101748

15. MAR03929, EC 4.3.1.4
   5,10-methenyl-THF + NH3 -> 5-formiminotetrahydrofolate + H+  (cytosol)
   Genes: FTCD
   Evidence: PMID 10673422, 10773664, 14697341, 15272307, 7050870
   KEGG R02302; MetaNetX MNXR99667 Closed in the default model.

16. MAR07908, EC 6.3.2.17
   10-formyl-THF + 4 ATP + 4 glutamate -> 10-formyl-THF-glu(5) + 4 ADP + 4 H+ + 4 Pi  (cytosol)
   Genes: FPGS
   KEGG R01654; MetaNetX MNXR99631 Closed in the default model.

17. MAR07910, EC 6.3.2.17
   10-formyl-THF-glu(5) + ATP + glutamate -> 10-formyl-THF-glu(6) + ADP + H+ + Pi  (cytosol)
   Genes: FPGS
   MetaNetX MNXR99632 Closed in the default model.

18. MAR07912, EC 6.3.2.17
   10-formyl-THF-glu(6) + ATP + glutamate -> 10-formyl-THF-glu(7) + ADP + H+ + Pi  (cytosol)
   Genes: FPGS
   MetaNetX MNXR99624 Closed in the default model.

19. MAR04333, EC 1.5.1.3
   dihydrofolate + H+ + NADPH -> NADP+ + THF  (cytosol)
   Genes: DHFR2 or DHFR
   Evidence: PMID 15153070, 16171773, 1631094, 6882460, 962851
   KEGG R00939; MetaNetX MNXR97401 Closed in the default model.

20. MAR04655, EC 1.5.1.3
   folate + NADPH <-> dihydrofolate + NADP+  (cytosol)
   Genes: DHFR2 or DHFR
   Evidence: PMID 15153070, 16171773, 1631094, 4396284, 6882460, 962851
   KEGG R02236; MetaNetX MNXR97400

21. MAR08105, EC 6.3.2.17
   4 ATP + dihydrofolate + 4 glutamate -> 4 ADP + 4 H+ + pentaglutamyl-folate(DHF) + 4 Pi  (cytosol)
   Genes: FPGS
   MetaNetX MNXR99628 Closed in the default model.

22. MAR08106, EC 6.3.2.17
   ATP + glutamate + pentaglutamyl-folate(DHF) -> ADP + H+ + hexaglutamyl-folate(DHF) + Pi  (cytosol)
   Genes: FPGS
   MetaNetX MNXR99629 Closed in the default model.

23. MAR08107, EC 6.3.2.17
   ATP + glutamate + hexaglutamyl-folate(DHF) -> ADP + H+ + heptaglutamyl-folate(DHF) + Pi  (cytosol)
   Genes: FPGS
   MetaNetX MNXR99630 Closed in the default model.

24. MAR04656, EC 1.5.1.3
   folate + NADPH -> dihydrofolate + NADP+  (mitochondria)
   Genes: DHFR2 or DHFR
   Evidence: PMID 15153070, 16171773, 1631094, 4396284, 6882460, 962851
   KEGG R02236; MetaNetX MNXR97400 Closed in the default model.

25. MAR04335, EC 1.5.1.3
   dihydrofolate + H+ + NADPH -> NADP+ + THF  (mitochondria)
   Genes: DHFR2 or DHFR
   Evidence: PMID 15153070, 16171773, 1631094, 6882460, 962851
   KEGG R00939; MetaNetX MNXR97401 Closed in the default model.

26. MAR03923, EC 1.8.1.4, 2.1.2.10
   glycine + NAD+ + THF -> 5,10-methylene-THF + CO2 + H+ + NADH + NH3  (mitochondria)
   Genes: DLD and GCSH and AMT and GLDC
   Evidence: PMID 7916605
   KEGG R01221; MetaNetX MNXR100330

27. MAR04444, EC 1.5.1.5
   5,10-methenyl-THF + NADPH <-> 5,10-methylene-THF + NADP+  (mitochondria)
   Genes: MTHFD2 or MTHFD1 or MTHFD1L
   Evidence: PMID 12937168, 14597174, 15033905, 16171773, 23838, 3053686, 8218174
   KEGG R01220; MetaNetX MNXR101749

28. MAR04340, EC 3.5.4.9, 6.3.4.3
   ATP + formate + THF -> 10-formyl-THF + ADP + Pi  (mitochondria)
   Genes: MTHFD2 or MTHFD1L or MTHFD2L
   Evidence: PMID 12024029, 16171773, 3053686
   KEGG R00943; MetaNetX MNXR99672 Closed in the default model.

29. MAR04505, EC 3.5.4.9
   10-formyl-THF + H+ <-> 5,10-methenyl-THF + H2O  (mitochondria)
   Genes: MTHFD2 or MTHFD1L or MTHFD2L
   Evidence: PMID 12937168, 16171773, 3053686
   KEGG R01655; MetaNetX MNXR101748

30. MAR04440, EC 1.5.1.15
   5,10-methenyl-THF + NADH -> 5,10-methylene-THF + NAD+  (mitochondria)
   Genes: MTHFD2 or MTHFD2L
   Evidence: PMID 12024029, 1392622, 16171773, 3258307, 8218174
   KEGG R01218; MetaNetX MNXR101750 Closed in the default model.

31. MAR04665, EC 2.1.2.10
   5,10-methenyl-THF + H2O -> 5-formyl-THF + H+  (mitochondria)
   Genes: DLD and GCSH and AMT and GLDC
   Evidence: PMID 7916605
   KEGG R02300; MetaNetX MNXR99614

32. MAR04666, EC 6.3.3.2
   5-formyl-THF + ATP -> 5,10-methenyl-THF + ADP + Pi  (mitochondria)
   Genes: MTHFS
   Evidence: PMID 12207015, 12764149, 8522195
   KEGG R02301; MetaNetX MNXR99668

33. MAR07909, EC 6.3.2.17
   10-formyl-THF + 4 ATP + 4 glutamate -> 10-formyl-THF-glu(5) + 4 ADP + 4 H+ + 4 Pi  (mitochondria)
   Genes: FPGS
   KEGG R01654; MetaNetX MNXR99631

34. MAR07911, EC 6.3.2.17
   10-formyl-THF-glu(5) + ATP + glutamate -> 10-formyl-THF-glu(6) + ADP + H+ + Pi  (mitochondria)
   Genes: FPGS
   MetaNetX MNXR99632

35. MAR07913, EC 6.3.2.17
   10-formyl-THF-glu(6) + ATP + glutamate -> 10-formyl-THF-glu(7) + ADP + H+ + Pi  (mitochondria)
   Genes: FPGS
   MetaNetX MNXR99646

36. MAR08115, EC 6.3.2.17
   4 ATP + 4 glutamate + THF -> 4 ADP + 4 H+ + pentaglutamyl-folate(THF) + 4 Pi  (mitochondria)
   Genes: FPGS
   MetaNetX MNXR99646

37. MAR08116, EC 6.3.2.17
   ATP + glutamate + pentaglutamyl-folate(THF) -> ADP + H+ + hexaglutamyl-folate(THF) + Pi  (mitochondria)
   Genes: FPGS
   MetaNetX MNXR99626

38. MAR08117, EC 6.3.2.17
   ATP + glutamate + hexaglutamyl-folate(THF) -> ADP + H+ + heptaglutamyl-folate(THF) + Pi  (mitochondria)
   Genes: FPGS
   MetaNetX MNXR99627

39. MAR08112, EC 6.3.2.17
   4 ATP + dihydrofolate + 4 glutamate -> 4 ADP + 4 H+ + pentaglutamyl-folate(DHF) + 4 Pi  (mitochondria)
   Genes: FPGS
   MetaNetX MNXR99628

40. MAR08113, EC 6.3.2.17
   ATP + glutamate + pentaglutamyl-folate(DHF) -> ADP + H+ + hexaglutamyl-folate(DHF) + Pi  (mitochondria)
   Genes: FPGS
   MetaNetX MNXR99629

41. MAR08114, EC 6.3.2.17
   ATP + glutamate + hexaglutamyl-folate(DHF) -> ADP + H+ + heptaglutamyl-folate(DHF) + Pi  (mitochondria)
   Genes: FPGS
   MetaNetX MNXR99630

42. MAR09726, EC 2.1.2.5
   5-formyl-THF + glutamate -> H+ + THF + N-formyl-L-glutamate  (cytosol)
   Genes: FTCD
   KEGG R03189; MetaNetX MNXR100282 Closed in the default model.

43. MAR07922, EC 3.4.19.9
   10-formyl-THF-glu(7) + H2O -> 10-formyl-THF-glu(6) + glutamate  (extracellular)
   Genes: GGH

44. MAR07921, EC 3.4.19.9
   10-formyl-THF-glu(6) + H2O -> 10-formyl-THF-glu(5) + glutamate  (extracellular)
   Genes: GGH

45. MAR07920, EC 3.4.19.9
   10-formyl-THF-glu(5) + 4 H2O -> 10-formyl-THF + 4 glutamate  (extracellular)
   Genes: GGH

46. MAR07925, EC 3.4.19.9
   10-formyl-THF-glu(7) + H2O -> 10-formyl-THF-glu(6) + glutamate  (lysosome)
   Genes: GGH

47. MAR07919, EC 3.4.19.9
   10-formyl-THF-glu(6) + H2O -> 10-formyl-THF-glu(5) + glutamate  (lysosome)
   Genes: GGH

48. MAR07916, EC 3.4.19.9
   10-formyl-THF-glu(5) + 4 H2O -> 10-formyl-THF + 4 glutamate  (lysosome)
   Genes: GGH

49. MAR08139, EC 3.4.19.9
   H2O + heptaglutamyl-folate(DHF) -> glutamate + hexaglutamyl-folate(DHF)  (extracellular)
   Genes: GGH

50. MAR08135, EC 3.4.19.9
   H2O + hexaglutamyl-folate(DHF) -> glutamate + pentaglutamyl-folate(DHF)  (extracellular)
   Genes: GGH

51. MAR08129, EC 3.4.19.9
   4 H2O + pentaglutamyl-folate(DHF) -> dihydrofolate + 4 glutamate  (extracellular)
   Genes: GGH

52. MAR08140, EC 3.4.19.9
   H2O + heptaglutamyl-folate(DHF) -> glutamate + hexaglutamyl-folate(DHF)  (lysosome)
   Genes: GGH

53. MAR08136, EC 3.4.19.9
   H2O + hexaglutamyl-folate(DHF) -> glutamate + pentaglutamyl-folate(DHF)  (lysosome)
   Genes: GGH

54. MAR08130, EC 3.4.19.9
   4 H2O + pentaglutamyl-folate(DHF) -> dihydrofolate + 4 glutamate  (lysosome)
   Genes: GGH

55. MAR08141, EC 3.4.19.9
   H2O + heptaglutamyl-folate(THF) -> glutamate + hexaglutamyl-folate(THF)  (extracellular)
   Genes: GGH

56. MAR08137, EC 3.4.19.9
   H2O + hexaglutamyl-folate(THF) -> glutamate + pentaglutamyl-folate(THF)  (extracellular)
   Genes: GGH

57. MAR08132, EC 3.4.19.9
   4 H2O + pentaglutamyl-folate(THF) -> 4 glutamate + THF  (extracellular)
   Genes: GGH
   KEGG R04242

58. MAR08142, EC 3.4.19.9
   H2O + heptaglutamyl-folate(THF) -> glutamate + hexaglutamyl-folate(THF)  (lysosome)
   Genes: GGH

59. MAR08138, EC 3.4.19.9
   H2O + hexaglutamyl-folate(THF) -> glutamate + pentaglutamyl-folate(THF)  (lysosome)
   Genes: GGH

60. MAR08133, EC 3.4.19.9
   4 H2O + pentaglutamyl-folate(THF) -> 4 glutamate + THF  (lysosome)
   Genes: GGH
   KEGG R04242

61. MAR08143, EC 6.3.3.2
   5-formyl-THF + ATP -> 5,10-methenyl-THF + ADP + Pi  (cytosol)
   Genes: MTHFS
   KEGG R02301; MetaNetX MNXR99672

62. MAR08758, EC 1.5.1.6
   formate + NAD+ -> CO2 + NADH  (cytosol)
   Genes: ALDH1L2 or ALDH1L1
   Rhea 15986, 15985; KEGG R00519; MetaNetX MNXR99501 Closed in the default model.

Genes: DLD, GCSH, AMT, GLDC, QDPR, FTCD, DHFR2, DHFR, ALDH1L2, ALDH1L1, MTHFD1, MTHFD2, MTHFD1L, MTHFD2L, MTHFR, MTHFS, FPGS, GGH